One subsystem of 2702.518 (emmamglass/bacterialvaginosis_interactions), a genome-scale metabolic model of Gardnerella vaginalis: 8 reactions and 7 genes.
The model file names no subsystems; reactions are grouped by the subsystem or pathway that their identifiers have in BiGG, VMH, KEGG or MetaCyc, so a group may be only a fragment of its pathway.
Gene identifiers with a prefix, such as gvg:HMPREF0421_20253, appear to be sequence matches in KEGG and can belong to other species.

reaction | equation | compartment | EC | gene rule | PMID
glycine oxidase | Glycine => Iminoglycine + 2 H+ | cytosol | 1.4.3.19 | gvg:HMPREF0421_20253 | -
Hydroxymethylpyrimidine Kinase (Phosphorylating) | Toxopyrimidine + ATP <=> ADP + H+ + 4-Amino-5-phosphomethyl-2-methylpyrimidine | cytosol | 2.7.1.49 | gvg:HMPREF0421_20209 | -
Hydroxymethylpyrimidine Phosphokinase | 4-Amino-5-phosphomethyl-2-methylpyrimidine + ATP <=> 4-Amino-2-methyl-5-diphosphomethylpyrimidine + ADP | cytosol | 2.7.4.7 | gvg:HMPREF0421_20209 | -
Hydroxyethylthiazole Kinase | 4-Methyl-5--2-hydroxyethyl-thiazole + ATP <=> 4-Methyl-5--2-phosphoethyl-thiazole + ADP + H+ | cytosol | 2.7.1.50 | gvh:HMPREF9231_0090 or gvh:HMPREF9231_0999 | -
Thiamin Hydrolase | Toxopyrimidine + 4-Methyl-5--2-hydroxyethyl-thiazole => H2O + Thiamin | cytosol | 3.5.99.2 | gvg:HMPREF0421_21010 | -
Thiamine Pyrophosphokinase | Thiamin + ATP <=> AMP + TPP + H+ | cytosol | 2.7.6.2 | gvg:HMPREF0421_21167 | -
Thiamin Diphosphate Phosphohydrolase | H2O + TPP <=> Phosphate + H+ + Thiamine phosphate | cytosol | 3.6.1.15 | psuu:Psuf_007680 | -
Rxnqt-4191.D | Thiamine phosphate + H2O => Phosphate + H+ + Thiamin | cytosol | 3.1.3.-, 3.1.3.100, 3.1.3.2 | psuu:Psuf_007680 | -

Genes: gvg:HMPREF0421_20253, gvg:HMPREF0421_20209, gvh:HMPREF9231_0090, gvh:HMPREF9231_0999, gvg:HMPREF0421_21167, psuu:Psuf_007680, gvg:HMPREF0421_21010

Subsystem: Thiamine metabolism